One subsystem of Model Exported from COBRA Toolbox (emilpaulitz/PCM), a genome-scale metabolic model of Arabidopsis thaliana: 3 reactions and 1 gene.

reaction | equation | compartment | EC | gene rule | PMID
5'-Deoxyadenosine phosphorylase | Orthophosphate + 2 H+, proton + 5'-Deoxyadenosine → Adenine + 5-Deoxyribose-1-phosphate | chloroplast | - | AT5G53850 | -
D-5-Deoxyribose 1-phosphate isomerase | 5-Deoxyribose-1-phosphate → 5-Deoxy-D-ribulose 1-phosphate | chloroplast | - | AT5G53850 | -
5-deoxy-D-ribulose 1-phosphate acetaldehyde-lyase (glycerone-phosphate-forming) | 5-Deoxy-D-ribulose 1-phosphate ⇌ 2 H+, proton + Dihydroxyacetone phosphate + Acetaldehyde | chloroplast | 4.1.2.62 | AT5G53850 | -

Subsystem: 5'-Deoxyadenosine salvage